Fatty acid activation in Dialister pneumosintes F0677
Subsystem of EMBL GEMs Dialister pneumosintes F0677, a genome-scale metabolic model of Dialister pneumosintes F0677. It holds 3 reactions and 1 gene.
The model file names no subsystems; reactions are grouped by the subsystem or pathway that their identifiers have in BiGG, VMH, KEGG or MetaCyc, so a group may be only a fragment of its pathway.

1. Fatty acid  CoA ligase  hexadecanoate (FACOAL160), EC 6.2.1.3
   ATP + CoA + Hexadecanoate (n-C16:0) → AMP + Palmitoyl-CoA (n-C16:0CoA) + Diphosphate  (cytosol)
   Genes: WP_069177311.1

2. Fatty acid  CoA ligase  hexadecenoate (FACOAL161)
   ATP + CoA + Hexadecenoate (n-C16:1) → AMP + Hexadecenoyl-CoA (n-C16:1CoA) + Diphosphate  (cytosol)
   Genes: WP_069177311.1

3. Fatty acid  CoA ligase  octadecenoate (FACOAL181)
   ATP + CoA + Octadecenoate (n-C18:1) → AMP + Octadecenoyl-CoA (n-C18:1CoA) + Diphosphate  (cytosol)
   Genes: WP_069177311.1